Pentose phosphate pathway in Cardiobacterium hominis ATCC 15826
Subsystem of EMBL GEMs Cardiobacterium hominis ATCC 15826, a genome-scale metabolic model of Cardiobacterium hominis ATCC 15826. It holds 12 reactions and 11 genes.
The model file names no subsystems; reactions are grouped by the subsystem or pathway that their identifiers have in BiGG, VMH, KEGG or MetaCyc, so a group may be only a fragment of its pathway.

- 2-Dehydro-3-deoxy-D-gluconate 6-phosphate => Glyceraldehyde 3-phosphate + Pyruvate in the cytosol. 2-dehydro-3-deoxy-phosphogluconate aldolase (EC 4.1.2.55), encoded by WP_040355279.1.
- Glyceraldehyde 3-phosphate + Sedoheptulose 7-phosphate <=> D-Erythrose 4-phosphate + D-Fructose 6-phosphate in the cytosol. Transaldolase (EC 2.2.1.2), encoded by tal or WP_004140131.1.
- Sedoheptulose 1,7-bisphosphate <=> Dihydroxyacetone phosphate + D-Erythrose 4-phosphate in the cytosol. Sedoheptulose 1,7-bisphosphate D-glyceraldehyde-3-phosphate-lyase (EC 4.1.2.13), encoded by fbaA.
- D-Erythrose 4-phosphate + D-Xylulose 5-phosphate <=> D-Fructose 6-phosphate + Glyceraldehyde 3-phosphate in the cytosol. Transketolase (EC 2.2.1.1), encoded by tkt.
- Alpha-D-Ribose 5-phosphate + D-Xylulose 5-phosphate <=> Glyceraldehyde 3-phosphate + Sedoheptulose 7-phosphate in the cytosol. Transketolase (EC 2.2.1.1), encoded by tkt.
- D-Glucose 6-phosphate + NADP+ <=> 6-phospho-D-glucono-1,5-lactone + H+ + NADPH in the cytosol. Glucose 6-phosphate dehydrogenase (EC 1.1.1.49), encoded by zwf.
- 6-phospho-D-glucono-1,5-lactone + H2O => 6-Phospho-D-gluconate + H+ in the cytosol. 6-phosphogluconolactonase (EC 3.1.1.31), encoded by pgl.
- 6-Phospho-D-gluconate + NADP+ => CO2 + NADPH + D-Ribulose 5-phosphate in the cytosol. Phosphogluconate dehydrogenase (EC 1.1.1.44), encoded by gnd.
- D-Ribulose 5-phosphate <=> D-Xylulose 5-phosphate in the cytosol. Ribulose 5-phosphate 3-epimerase (EC 5.1.3.1), encoded by rpe.
- Alpha-D-Ribose 5-phosphate <=> D-Ribulose 5-phosphate in the cytosol. Ribose-5-phosphate isomerase (EC 5.3.1.6), encoded by rpiA.
- D-Glucose 6-phosphate <=> Beta D glucose 6 phosphate in the cytosol. Glucose 6 phosphate isomerase (EC 5.3.1.9), encoded by pgi.
- NADP+ + Beta D glucose 6 phosphate => 6-phospho-D-glucono-1,5-lactone + H+ + NADPH in the cytosol. Beta-D-Glucose-6-phosphate NADP+ 1-oxoreductase (EC 1.1.1.49), encoded by zwf.